Draft network from ecol st: genome-scale metabolic model of Ralstonia pseudosolanacearum GMI1000

The model has 1603 reactions, 1571 metabolites and 683 genes. Metabolites by compartment: cytosol 906, periplasm 341, extracellular space 324.
The model file names no subsystems; reactions are grouped by the subsystem or pathway that their identifiers have in BiGG, VMH, KEGG or MetaCyc, so a group may be only a fragment of its pathway.

Subsystems (reactions, genes):
- Exchange and demand reactions: 327, 0
- Transport, Inner Membrane: 211, 83
- Cofactor and Prosthetic Group Biosynthesis: 164, 118
- Glycerophospholipid Metabolism: 119, 16
- Cell Envelope Biosynthesis: 105, 35
- Nucleotide Salvage Pathway: 91, 43
- Alternate Carbon Metabolism: 87, 71
- Inorganic Ion Transport and Metabolism: 79, 35
- Lipopolysaccharide Biosynthesis / Recycling: 38, 27
- Membrane Lipid Metabolism: 33, 12
- Murein Recycling: 33, 16
- Oxidative Phosphorylation: 31, 51
- Transport, Outer Membrane: 22, 11
- Arginine and Proline Metabolism: 22, 22
- Unassigned: 21, 20
- Purine and Pyrimidine Biosynthesis: 21, 18
- tRNA Charging: 19, 21
- Tyrosine, Tryptophan, and Phenylalanine Metabolism: 18, 16
- Murein Biosynthesis: 15, 7
- Valine, Leucine, and Isoleucine Metabolism: 14, 13
- Glycolysis/Gluconeogenesis: 14, 18
- Threonine and Lysine Metabolism: 12, 13
- Cysteine Metabolism: 11, 16
- Citric Acid Cycle: 10, 13
- Methionine Metabolism: 9, 12
- Pentose Phosphate Pathway: 9, 9
- Histidine Metabolism: 9, 8
- Methylglyoxal Metabolism: 8, 6
- Glycine and Serine Metabolism: 7, 7
- Folate Metabolism: 7, 8
- Nitrogen Metabolism: 7, 6
- Anaplerotic Reactions: 6, 8
- Pyruvate Metabolism: 6, 8
- Glutamate Metabolism: 5, 7
- Alanine and Aspartate Metabolism: 5, 7
- Glyoxylate Metabolism: 3, 3
- Exchange/demand reaction: 3, 0
- Reactions with no subsystem: 2, 0

Biomass reaction E. coli biomass objective function (iJO1366) - WT - with 53.95 GAM estimate: 0.088988 L-Cysteine [cytosol] + 7e-06 Molybdate [cytosol] + 0.214798 L-Proline [cytosol] + 0.234232 L-Aspartate [cytosol] + 0.092056 L-Histidine [cytosol] + 0.234232 L-Asparagine [cytosol] + 0.004952 Calcium [cytosol] + 0.00229 cardiolipin (tetrahexadec-9-enoyl, n-C16:1) [periplasm] + 0.006744 Spermidine [cytosol] + 0.000673 three disacharide linked murein units (tetrapeptide crosslinked tetrapeptide (A2pm->D-ala) & tetrapeptide corsslinked tetrapeptide (A2pm->D-ala)) (middle of chain) [periplasm] + 0.000223 5,6,7,8-Tetrahydrofolate [cytosol] + 0.004952 Chloride [cytosol] + 0.000223 2-Demethylmenaquinol 8 [cytosol] + 4.5e-05 Nicotinamide adenine dinucleotide - reduced [cytosol] + 0.008253 magnesium [cytosol] + 0.180021 L-Phenylalanine [cytosol] + 0.333448 L-Lysine [cytosol] + 0.000223 Protoheme [cytosol] + 0.009618 phosphatidylethanolamine (dihexadec-9enoyl, n-C16:1) [cytosol] + 0.005381 two linked disacharide tetrapeptide murein units (uncrosslinked, middle of chain) [periplasm] + 0.006388 Fe2+ [cytosol] + 0.024732 phosphatidylethanolamine (dihexadec-9enoyl, n-C16:1) [periplasm] + 0.133993 L-Tyrosine [cytosol] + 0.012379 Ammonium [cytosol] + 0.595297 Glycine [cytosol] + 0.209684 L-Serine [cytosol] + 0.000307 nickel [cytosol] + 0.000223 Pyridoxal 5'-phosphate [cytosol] + 0.001787 Nicotinamide adenine dinucleotide [cytosol] + 2e-06 Biotin [cytosol] + 0.000168 Coenzyme A [cytosol] + 0.000116 bis-molybdopterin guanine dinucleotide [cytosol] + 0.000223 Flavin adenine dinucleotide oxidized [cytosol] + 0.001345 two linked disacharide tripeptide murein units (uncrosslinked, middle of chain) [periplasm] + 0.000223 S-Adenosyl-L-methionine [cytosol] + 2.4e-05 Co2+ [cytosol] + 0.282306 L-Isoleucine [cytosol] + 0.255712 L-Glutamine [cytosol] + 0.000223 5,10-Methylenetetrahydrofolate [cytosol] + 0.411184 L-Valine [cytosol] + 0.000223 Menaquinol 8 [cytosol] + 0.000223 Enterochelin [cytosol] + 0.012366 phosphatidylethanolamine (dihexadecanoyl, n-C16:0) [cytosol] + 0.004439 Phosphatidylglycerol (dihexadec-9-enoyl, n-C16:1) [cytosol] + 0.024805 dTTP [cytosol] + 0.149336 L-Methionine [cytosol] + 0.031798 phosphatidylethanolamine (dihexadecanoyl, n-C16:0) [periplasm] + 0.003805 Phosphatidylglycerol (dihexadec-9-enoyl, n-C16:1) [periplasm] + 0.005448 two disacharide linked murein units, tetrapeptide corsslinked tetrapeptide (A2pm->D-ala) (middle of chain) [periplasm] + 3.1e-05 Malonyl-CoA [cytosol] + 0.000223 Riboflavin [cytosol] + 54.12 ATP [cytosol] + 0.000223 10-Formyltetrahydrofolate [cytosol] + 0.00118 cardiolipin (tetraoctadec-11-enoyl, n-C18:1) [periplasm] + 0.000223 Reduced glutathione [cytosol] + 0.000248 [4Fe-4S] iron-sulfur cluster [cytosol] + 0.000223 Thiamine diphosphate [cytosol] + 0.000324 Zinc [cytosol] + 9.8e-05 Succinyl-CoA [cytosol] + 0.140101 UTP [cytosol] + 0.255712 L-Glutamate [cytosol] + 0.008151 core oligosaccharide lipid A [extracellular space] + 0.28742 L-Arginine [cytosol] + 0.025612 dGTP [cytosol] + 0.246506 L-Threonine [cytosol] + 0.000279 Acetyl-CoA [cytosol] + 0.000223 Heme O [cytosol] + 0.000605 two disacharide linked murein units, tripeptide crosslinked tetrapeptide (A2pm->D-ala) (middle of chain) [periplasm] + 0.007428 Fe3+ [cytosol] + 0.025612 dCTP [cytosol] + 0.000658 Mn2+ [cytosol] + 0.004126 Sulfate [cytosol] + 48.7529 H2O [cytosol] + 0.000223 5-Methyltetrahydrofolate [cytosol] + 0.129799 CTP [cytosol] + 5.5e-05 Undecaprenyl diphosphate [cytosol] + 0.437778 L-Leucine [cytosol] + 7e-06 molybdopterin cytosine dinucleotide [cytosol] + 0.03327 Putrescine [cytosol] + 0.000223 Adenosylcobalamin [cytosol] + 0.002288 Phosphatidylglycerol (dioctadec-11-enoyl, n-C18:1) [cytosol] + 0.004892 Phosphatidylglycerol (dihexadecanoyl, n-C16:0) [periplasm] + 0.000223 Siroheme [cytosol] + 2.5e-05 [2Fe-2S] iron-sulfur cluster [cytosol] + 0.154187 Glycogen C6H10O5 [cytosol] + 0.024805 dATP [cytosol] + 0.000112 Nicotinamide adenine dinucleotide phosphate [cytosol] + 0.001961 Phosphatidylglycerol (dioctadec-11-enoyl, n-C18:1) [periplasm] + 0.005707 Phosphatidylglycerol (dihexadecanoyl, n-C16:0) [cytosol] + 0.012747 phosphatidylethanolamine (dioctadec-11-enoyl, n-C18:1) [periplasm] + 7e-06 molybdopterin guanine dinucleotide [cytosol] + 0.000674 Cu2+ [cytosol] + 0.209121 GTP [cytosol] + 0.002944 cardiolipin (tetrahexadecanoyl, n-C16:0) [periplasm] + 0.055234 L-Tryptophan [cytosol] + 0.000223 Ubiquinol-8 [cytosol] + 0.000335 Nicotinamide adenine dinucleotide phosphate - reduced [cytosol] + 0.499149 L-Alanine [cytosol] + 3e-06 lipoate (protein bound) [cytosol] + 0.004957 phosphatidylethanolamine (dioctadec-11-enoyl, n-C18:1) [cytosol] + 0.000223 chorismate [cytosol] + 0.18569 potassium [cytosol] => 0.749831 Diphosphate [cytosol] + 53.95 ADP [cytosol] + 53.95 H+ [cytosol] + 53.9459 Phosphate [cytosol]

Biomass reaction E. coli biomass objective function (iJO1366) - core - with 53.95 GAM estimate: 5.5e-05 Undecaprenyl diphosphate [cytosol] + 0.000709 Cu2+ [cytosol] + 0.000223 5,10-Methylenetetrahydrofolate [cytosol] + 0.253687 L-Threonine [cytosol] + 0.221055 L-Proline [cytosol] + 0.343161 L-Lysine [cytosol] + 0.00026 [4Fe-4S] iron-sulfur cluster [cytosol] + 0.008675 magnesium [cytosol] + 0.000223 Flavin adenine dinucleotide oxidized [cytosol] + 0.295792 L-Arginine [cytosol] + 0.019456 KDO(2)-lipid IV(A) [extracellular space] + 0.000122 bis-molybdopterin guanine dinucleotide [cytosol] + 0.027017 dCTP [cytosol] + 0.241055 L-Aspartate [cytosol] + 0.185265 L-Phenylalanine [cytosol] + 7e-06 Molybdate [cytosol] + 0.056843 L-Tryptophan [cytosol] + 0.026166 dATP [cytosol] + 48.6015 H2O [cytosol] + 0.000223 Pyridoxal 5'-phosphate [cytosol] + 54.1248 ATP [cytosol] + 0.005205 Chloride [cytosol] + 0.094738 L-Histidine [cytosol] + 0.195193 potassium [cytosol] + 0.000223 Protoheme [cytosol] + 0.144104 UTP [cytosol] + 0.000341 Zinc [cytosol] + 0.26316 L-Glutamate [cytosol] + 0.027017 dGTP [cytosol] + 0.09158 L-Cysteine [cytosol] + 0.000223 5,6,7,8-Tetrahydrofolate [cytosol] + 0.290529 L-Isoleucine [cytosol] + 0.26316 L-Glutamine [cytosol] + 0.013894 two disacharide linked murein units, pentapeptide crosslinked tetrapeptide (A2pm->D-ala) (middle of chain) [periplasm] + 0.054154 phosphatidylethanolamine (dihexadec-9enoyl, n-C16:1) [cytosol] + 0.001831 Nicotinamide adenine dinucleotide [cytosol] + 0.513689 L-Alanine [cytosol] + 0.133508 CTP [cytosol] + 0.153686 L-Methionine [cytosol] + 0.000223 Riboflavin [cytosol] + 0.004338 Sulfate [cytosol] + 0.000576 Coenzyme A [cytosol] + 0.026166 dTTP [cytosol] + 0.017868 phosphatidylethanolamine (dihexadecanoyl, n-C16:0) [cytosol] + 0.045946 phosphatidylethanolamine (dihexadecanoyl, n-C16:0) [periplasm] + 0.423162 L-Valine [cytosol] + 0.000223 2-Octaprenyl-6-hydroxyphenol [cytosol] + 2.6e-05 [2Fe-2S] iron-sulfur cluster [cytosol] + 0.137896 L-Tyrosine [cytosol] + 0.013013 Ammonium [cytosol] + 0.02106 phosphatidylethanolamine (dihexadec-9enoyl, n-C16:1) [periplasm] + 2.5e-05 Co2+ [cytosol] + 0.000323 nickel [cytosol] + 0.215096 GTP [cytosol] + 0.000223 S-Adenosyl-L-methionine [cytosol] + 0.000223 10-Formyltetrahydrofolate [cytosol] + 0.000691 Mn2+ [cytosol] + 2e-06 Biotin [cytosol] + 0.007808 Fe3+ [cytosol] + 0.450531 L-Leucine [cytosol] + 0.241055 L-Asparagine [cytosol] + 0.006715 Fe2+ [cytosol] + 0.005205 Calcium [cytosol] + 0.612638 Glycine [cytosol] + 0.000223 Siroheme [cytosol] + 0.000447 Nicotinamide adenine dinucleotide phosphate [cytosol] + 0.215792 L-Serine [cytosol] + 0.000223 Thiamine diphosphate [cytosol] => 53.9457 Phosphate [cytosol] + 0.773903 Diphosphate [cytosol] + 53.95 ADP [cytosol] + 53.95 H+ [cytosol]